One subsystem of 1196167.3 (emmamglass/PATHGENN), a genome-scale metabolic model of Listeria monocytogenes serotype 1/2a str. 10-4754: 19 reactions and 29 genes.
The model file names no subsystems; reactions are grouped by the subsystem or pathway that their identifiers have in BiGG, VMH, KEGG or MetaCyc, so a group may be only a fragment of its pathway.
Identifiers like cthm:CFE_0449 are KEGG genes, often of other species, which seem to stand in for this genome's matching genes.

reaction | equation | compartment | EC | gene rule | PMID
2-Oxosuccinamate amidohydrolase | 2-Oxosuccinamate + H2O <=> NH3 + Oxaloacetate | cytosol | 3.5.1.-, 3.5.1.3 | cthm:CFE_0449 or liw:AX25_09275 or lmt:LMRG_02589 | -
2-oxoglutarate-glutamate aminotransferase | 2-Oxoglutarate + L-Aspartate <=> L-Glutamate + Oxaloacetate | cytosol | 2.6.1.1 | pfu:PF0522 or lmn:LM5578_2098 | -
Glucosamine--Fructose-6-Phosphate Aminotransferase (Isomerizing) | L-Glutamine + D-fructose-6-phosphate <=> D-Glucosamine phosphate + L-Glutamate | cytosol | 2.6.1.16 | pseg:D3H65_15160 or lmo:lmo0727 or aar:Acear_2105 | -
GOGAT | NADP + 2 L-Glutamate <=> NADPH + 2-Oxoglutarate + L-Glutamine + H+ | cytosol | 1.4.1.13 | lms:LMLG_1504 or lmt:LMRG_02538 | -
2-Oxoglutaramate amidohydrolase | 2-Oxoglutaramate + H2O <=> NH3 + 2-Oxoglutarate | cytosol | 3.5.1.-, 3.5.1.111, 3.5.1.3 | cthm:CFE_0449 or liw:AX25_09275 or lmt:LMRG_02589 | -
Glutamate Dehydrogenase 2 | H2O + NADP + L-Glutamate <=> NADPH + NH3 + 2-Oxoglutarate + H+ | cytosol | 1.4.1.3, 1.4.1.4 | lms:LMLG_1504 or lmt:LMRG_02538 or lmo:lmo0560 or mbj:KQ51_01037 | -
ALT | 2-Oxoglutarate + L-Alanine <=> Pyruvate + L-Glutamate | cytosol | 2.6.1.2 | lrn:CMV25_06685 | -
L-Alanine:NAD+ oxidoreductase (deaminating) | H2O + NAD + L-Alanine <=> NADH + NH3 + Pyruvate + H+ | cytosol | 1.4.1.1 | lmo:lmo1579 | -
Glutamate-Ammonia Ligase | ATP + NH3 + L-Glutamate => ADP + Phosphate + L-Glutamine + H+ | cytosol | 6.3.1.2 | lmo:lmo1299 | -
AS | L-Aspartate + L-Glutamine + H2O + ATP => AMP + L-Glutamate + L-Asparagine + PPi + 2 H+ | cytosol | 6.3.5.4 | lms:LMLG_1187 | -
GLUDC | L-Glutamate + H+ => GABA + CO2 | cytosol | 4.1.1.15 | lmo:lmo2434 or lmj:LMOG_03154 | -
ASNN | H2O + L-Asparagine => NH3 + L-Aspartate | cytosol | 3.5.1.1, 3.5.1.38 | lmo:lmo1940 or lec:LGMK_02530 | -
L-ASPARTATE-OXIDASE-RXN | H2O + O2 + L-Aspartate => NH3 + H2O2 + Oxaloacetate | cytosol | 1.4.3.16, 1.4.3.2 | lmoq:LM6179_2793 | -
ARGSS | Citrulline + ATP + L-Aspartate => PPi + AMP + 2 H+ + L-Argininosuccinate | cytosol | 6.3.4.5 | lmn:LM5578_2292 | -
2-(Nomega-L-arginino)succinate arginine-lyase (fumarate-forming) | L-Argininosuccinate <=> L-Arginine + Fumarate | cytosol | 4.3.2.1 | cbol:CGC65_22565 or lmt:LMRG_01242 | -
L-Aspartate ammonia-lyase | L-Aspartate <=> NH3 + Fumarate | cytosol | 3.5.1.38, 4.3.1.1 | nev:NTE_00759 | -
GLUN | H2O + L-Glutamine => NH3 + L-Glutamate | cytosol | 3.5.1.2, 3.5.1.38, 6.3.5.4 | lmo:lmo1836 or haxi:HAALTHF_04080n or lmo:lmo1835 | -
Succinate-Semialdehyde Dehydrogenase (Nad(P)+) | 4-Oxobutanoate + H2O + NADP <=> NADPH + Succinate + 2 H+ | cytosol | 1.2.1.16, 1.2.1.79 | lmoq:LM6179_1229 | -
Succinate-semialdehyde dehydrogenase | H2O + NAD + 4-Oxobutanoate <=> NADH + Succinate + 2 H+ | cytosol | 1.2.1.16, 1.2.1.24 | lmoq:LM6179_1229 | -

Genes: cbol:CGC65_22565, lmt:LMRG_01242, lms:LMLG_1187, lmoq:LM6179_2793, pseg:D3H65_15160, lmo:lmo0727, aar:Acear_2105, lmn:LM5578_2292, cthm:CFE_0449, liw:AX25_09275, lmt:LMRG_02589, lms:LMLG_1504, lmt:LMRG_02538, lmo:lmo0560, mbj:KQ51_01037, lmo:lmo1299, lmoq:LM6179_1229, lmo:lmo1940, lec:LGMK_02530, lmo:lmo2434, lmj:LMOG_03154, pfu:PF0522, lmn:LM5578_2098, nev:NTE_00759, lmo:lmo1836, haxi:HAALTHF_04080n, lmo:lmo1835, lmo:lmo1579, lrn:CMV25_06685

Subsystem: Alanine, aspartate and glutamate metabolism